Pathway: Carbapenem biosynthesis - Alteromonas sp. B31-7
KEGG pathway altb00332
Organism: Alteromonas sp. B31-7 (Prokaryotes > Bacteria > other Gammaproteobacteria > Alteromonas)
Derived from the reference map by orthology, which does not show that the pathway is active here.
Only part of this genome's gene assignments is listed here.
Class: Metabolism > Biosynthesis of other secondary metabolites

Reactions:
- L-Glutamate => L-Glutamyl 5-phosphate. ATP + L-Glutamate <=> ADP + L-Glutamyl 5-phosphate (R00239, EC 2.7.2.11). Catalysed by glutamate 5-kinase: proB (IUA53_08730), proB (IUA53_19880).
